1496.5992.PATRIC.KEGGprot.bhi (csbl/cdifficile_diet_interactions): Valine, leucine and isoleucine biosynthesis
Organism: an organism or community that the file does not name
13 reactions and 7 genes.
The model file names no subsystems; reactions are grouped by the subsystem or pathway that their identifiers have in BiGG, VMH, KEGG or MetaCyc, so a group may be only a fragment of its pathway.
Gene identifiers with a prefix, such as cdf:CD630_09920, appear to be sequence matches in KEGG and can belong to other species.

1. (2R,3S)-3-isopropylmalate:NAD+ oxidoreductase, EC 1.1.1.85
   3-Isopropylmalate + NAD <=> 2-isopropyl-3-oxosuccinate + NADH + H+  (cytosol)
   Genes: cdf:CD630_09920

2. 2-Isopropylmalate Synthase, EC 2.3.3.13, 4.1.3.12
   H2O + Acetyl-CoA + 3-Methyl-2-oxobutanoate => 2-Isopropylmalate + CoA + H+  (cytosol)
   Genes: cdf:CD630_09890

3. Isopropylmalate Isomerase, EC 4.2.1.33
   2-Isopropylmalate <=> H2O + 2-Isopropylmaleate  (cytosol)
   Genes: cdf:CD630_09910 or cdf:CD630_09900

4. Isopropylmalate Isomerase, EC 4.2.1.33
   3-Isopropylmalate <=> 2-Isopropylmaleate + H2O  (cytosol)
   Genes: cdf:CD630_09910 or cdf:CD630_09900

5. (R)-2-Methylmalate Hydro-Lyase, EC 4.2.1.35
   D-Citramalate <=> H2O + Citraconate  (cytosol)
   Genes: cdf:CD630_09910 or cdf:CD630_09900

6. 2-methylmaleate hydratase
   Citraconate + H2O <=> D-erythro-3-Methylmalate  (cytosol)
   Genes: cdf:CD630_09910 or cdf:CD630_09900

7. (2R,3S)-3-methylmalate:NAD+ oxidoreductase, EC 1.1.1.85
   D-erythro-3-Methylmalate + NAD => NADH + CO2 + 2-Oxobutyrate  (cytosol)
   Genes: cdf:CD630_09920

8. Acetolactate Synthase, EC 2.2.1.6
   Pyruvate + H+ + 2-Oxobutyrate <=> CO2 + 2-Aceto-2-hydroxybutanoate  (cytosol)
   Genes: cdf:CD630_15660

9. (S)-2-Aceto-2-hydroxybutanoate:NADP+ oxidoreductase (isomerizing), EC 1.1.1.86, 5.4.99.3
   2-Aceto-2-hydroxybutanoate <=> (R)-3-Hydroxy-3-methyl-2-oxopentanoate  (cytosol)
   Genes: cdc:CD196_1436

10. (R)-2,3-Dihydroxy-3-methylpentanoate:NADP+ oxidoreductase, EC 1.1.1.86
   2,3-Dihydroxy-3-methylvalerate + NADP <=> NADPH + H+ + (R)-3-Hydroxy-3-methyl-2-oxopentanoate  (cytosol)
   Genes: cdc:CD196_1436

11. (S)-2-Acetolactate methylmutase, EC 1.1.1.86, 5.4.99.3
   (2S)-2-hydroxy-2-methyl-3-oxobutanoate <=> 2-Oxo-3-hydroxyisovalerate  (cytosol)
   Genes: cdc:CD196_1436

12. (R)-2,3-Dihydroxy-3-methylbutanoate:NADP+ oxidoreductase, EC 1.1.1.86
   NADP + 2,3-Dihydroxy-isovalerate <=> NADPH + H+ + 2-Oxo-3-hydroxyisovalerate  (cytosol)
   Genes: cdc:CD196_1436

13. Dihydroxy-Acid Dehydratase, EC 4.2.1.9
   2,3-Dihydroxy-3-methylvalerate => H2O + 3MOP  (cytosol)
   Genes: cdc:CD196_1884